A KEGG organism pathway
Organism: Allobosea sp. NBC_00550 (Prokaryotes > Bacteria > Alphaproteobacteria > Allobosea)
Projected from a reference pathway through KEGG orthologs, so not all of it need apply to this organism.
Only part of this genome's gene assignments is listed here.

Genes:
  cysE (NWE53_08520): serine O-acetyltransferase [K00640; EC 2.3.1.30]
  NWE53_09530: glycosyl transferase family 1 [K16558; EC 2.-.-.-]
  NWE53_08925: MBOAT family protein [K19294]

Name of this pathway: Exopolysaccharide biosynthesis - Allobosea sp. NBC_00550
KEGG pathway bow00543
Class: Metabolism > Glycan biosynthesis and metabolism

Extracellular polysaccharides or exopolysaccharides (EPS) are diverse macromolecules synthesized by microorganisms and secreted into the surrounding environment. Major parts of biofilms for bacterial communities are formed by exopolysaccharides, such as colonic acid, alginate, Psl polysaccharide, poly-N-acetyl-glucosamine and vibrio polysaccharide. Other examples of EPSs include amylovoran and stewartan in plant-pathogenic bacteria, as well as industrially used xanthan.
